Estrogen metabolism in Homo sapiens (part 7 of 8)
Subsystem of ecModel (SysBioChalmers/EnzymeConstrained_humanModels), a genome-scale metabolic model of Homo sapiens. It holds 1533 reactions and 81 genes.

1153. (reversible) (No9)
   2.8935e-08 prot_P21266 [extracellular] + pmet_HMR_2097_REV [endoplasmic reticulum] -> 17beta-estradiol-3,4-quinone [endoplasmic reticulum] + GSH [endoplasmic reticulum]
   Genes: GSTM3

1154. (reversible) (No10)
   2.8935e-08 prot_O14880 [extracellular] + pmet_HMR_2097_REV [endoplasmic reticulum] -> 17beta-estradiol-3,4-quinone [endoplasmic reticulum] + GSH [endoplasmic reticulum]
   Genes: MGST3

1155. (reversible) (No11)
   2.8935e-08 prot_P78417 [extracellular] + pmet_HMR_2097_REV [endoplasmic reticulum] -> 17beta-estradiol-3,4-quinone [endoplasmic reticulum] + GSH [endoplasmic reticulum]
   Genes: GSTO1

1156. (reversible) (No12)
   2.8935e-08 prot_O60760 [extracellular] + pmet_HMR_2097_REV [endoplasmic reticulum] -> 17beta-estradiol-3,4-quinone [endoplasmic reticulum] + GSH [endoplasmic reticulum]
   Genes: HPGDS

1157. (reversible) (No13)
   2.8935e-08 prot_Q03013 [extracellular] + pmet_HMR_2097_REV [endoplasmic reticulum] -> 17beta-estradiol-3,4-quinone [endoplasmic reticulum] + GSH [endoplasmic reticulum]
   Genes: GSTM4

1158. (reversible) (No14)
   2.8935e-08 prot_O15217 [extracellular] + pmet_HMR_2097_REV [endoplasmic reticulum] -> 17beta-estradiol-3,4-quinone [endoplasmic reticulum] + GSH [endoplasmic reticulum]
   Genes: GSTA4

1159. (reversible) (No15)
   2.8935e-08 prot_Q16772 [extracellular] + pmet_HMR_2097_REV [endoplasmic reticulum] -> 17beta-estradiol-3,4-quinone [endoplasmic reticulum] + GSH [endoplasmic reticulum]
   Genes: GSTA3

1160. (reversible) (No16)
   2.8935e-08 prot_Q7RTV2 [extracellular] + pmet_HMR_2097_REV [endoplasmic reticulum] -> 17beta-estradiol-3,4-quinone [endoplasmic reticulum] + GSH [endoplasmic reticulum]
   Genes: GSTA5

1161. (reversible) (No17)
   2.8935e-08 prot_Q9Y2Q3 [extracellular] + pmet_HMR_2097_REV [endoplasmic reticulum] -> 17beta-estradiol-3,4-quinone [endoplasmic reticulum] + GSH [endoplasmic reticulum]
   Genes: GSTK1

1162. (reversible) (No18)
   2.8935e-08 prot_P28161 [extracellular] + pmet_HMR_2097_REV [endoplasmic reticulum] -> 17beta-estradiol-3,4-quinone [endoplasmic reticulum] + GSH [endoplasmic reticulum]
   Genes: GSTM2

1163. (reversible) (No19)
   2.8935e-08 prot_P08263 [extracellular] + pmet_HMR_2097_REV [endoplasmic reticulum] -> 17beta-estradiol-3,4-quinone [endoplasmic reticulum] + GSH [endoplasmic reticulum]
   Genes: GSTA1

1164. (reversible) (No20)
   2.8935e-08 prot_P09210 [extracellular] + pmet_HMR_2097_REV [endoplasmic reticulum] -> 17beta-estradiol-3,4-quinone [endoplasmic reticulum] + GSH [endoplasmic reticulum]
   Genes: GSTA2

1165. (reversible) (No21)
   2.8935e-08 prot_P30711 [extracellular] + pmet_HMR_2097_REV [endoplasmic reticulum] -> 17beta-estradiol-3,4-quinone [endoplasmic reticulum] + GSH [endoplasmic reticulum]
   Genes: GSTT1

1166. (No2)
   2.0276e-07 prot_Q9H4Y5 [extracellular] + pmet_HMR_2097 [endoplasmic reticulum] -> 4-hydroxy-17beta-estradiol-2-S-glutathione [endoplasmic reticulum]
   Genes: GSTO2

1167. (No3)
   2.0276e-07 prot_P09211 [extracellular] + pmet_HMR_2097 [endoplasmic reticulum] -> 4-hydroxy-17beta-estradiol-2-S-glutathione [endoplasmic reticulum]
   Genes: GSTP1

1168. (No4)
   2.0276e-07 prot_Q99735 [extracellular] + pmet_HMR_2097 [endoplasmic reticulum] -> 4-hydroxy-17beta-estradiol-2-S-glutathione [endoplasmic reticulum]
   Genes: MGST2

1169. (No5)
   2.0276e-07 prot_O43708 [extracellular] + pmet_HMR_2097 [endoplasmic reticulum] -> 4-hydroxy-17beta-estradiol-2-S-glutathione [endoplasmic reticulum]
   Genes: GSTZ1

1170. (No6)
   2.0276e-07 prot_P0CG30 [extracellular] + pmet_HMR_2097 [endoplasmic reticulum] -> 4-hydroxy-17beta-estradiol-2-S-glutathione [endoplasmic reticulum]
   Genes: GSTT2B

1171. (No7)
   2.0276e-07 prot_P09488 [extracellular] + pmet_HMR_2097 [endoplasmic reticulum] -> 4-hydroxy-17beta-estradiol-2-S-glutathione [endoplasmic reticulum]
   Genes: GSTM1

1172. (No8)
   2.0276e-07 prot_P46439 [extracellular] + pmet_HMR_2097 [endoplasmic reticulum] -> 4-hydroxy-17beta-estradiol-2-S-glutathione [endoplasmic reticulum]
   Genes: GSTM5

1173. (No9)
   2.0276e-07 prot_P21266 [extracellular] + pmet_HMR_2097 [endoplasmic reticulum] -> 4-hydroxy-17beta-estradiol-2-S-glutathione [endoplasmic reticulum]
   Genes: GSTM3

1174. (No10)
   2.0276e-07 prot_O14880 [extracellular] + pmet_HMR_2097 [endoplasmic reticulum] -> 4-hydroxy-17beta-estradiol-2-S-glutathione [endoplasmic reticulum]
   Genes: MGST3

1175. (No11)
   2.0276e-07 prot_P78417 [extracellular] + pmet_HMR_2097 [endoplasmic reticulum] -> 4-hydroxy-17beta-estradiol-2-S-glutathione [endoplasmic reticulum]
   Genes: GSTO1

1176. (No12)
   2.0276e-07 prot_O60760 [extracellular] + pmet_HMR_2097 [endoplasmic reticulum] -> 4-hydroxy-17beta-estradiol-2-S-glutathione [endoplasmic reticulum]
   Genes: HPGDS

1177. (No13)
   2.0276e-07 prot_Q03013 [extracellular] + pmet_HMR_2097 [endoplasmic reticulum] -> 4-hydroxy-17beta-estradiol-2-S-glutathione [endoplasmic reticulum]
   Genes: GSTM4

1178. (No14)
   2.0276e-07 prot_O15217 [extracellular] + pmet_HMR_2097 [endoplasmic reticulum] -> 4-hydroxy-17beta-estradiol-2-S-glutathione [endoplasmic reticulum]
   Genes: GSTA4

1179. (No15)
   2.0276e-07 prot_Q16772 [extracellular] + pmet_HMR_2097 [endoplasmic reticulum] -> 4-hydroxy-17beta-estradiol-2-S-glutathione [endoplasmic reticulum]
   Genes: GSTA3

1180. (No16)
   2.0276e-07 prot_Q7RTV2 [extracellular] + pmet_HMR_2097 [endoplasmic reticulum] -> 4-hydroxy-17beta-estradiol-2-S-glutathione [endoplasmic reticulum]
   Genes: GSTA5

1181. (No17)
   2.0276e-07 prot_Q9Y2Q3 [extracellular] + pmet_HMR_2097 [endoplasmic reticulum] -> 4-hydroxy-17beta-estradiol-2-S-glutathione [endoplasmic reticulum]
   Genes: GSTK1

1182. (No18)
   2.0276e-07 prot_P28161 [extracellular] + pmet_HMR_2097 [endoplasmic reticulum] -> 4-hydroxy-17beta-estradiol-2-S-glutathione [endoplasmic reticulum]
   Genes: GSTM2

1183. (No19)
   2.0276e-07 prot_P08263 [extracellular] + pmet_HMR_2097 [endoplasmic reticulum] -> 4-hydroxy-17beta-estradiol-2-S-glutathione [endoplasmic reticulum]
   Genes: GSTA1

1184. (No20)
   2.0276e-07 prot_P09210 [extracellular] + pmet_HMR_2097 [endoplasmic reticulum] -> 4-hydroxy-17beta-estradiol-2-S-glutathione [endoplasmic reticulum]
   Genes: GSTA2

1185. (No21)
   2.0276e-07 prot_P30711 [extracellular] + pmet_HMR_2097 [endoplasmic reticulum] -> 4-hydroxy-17beta-estradiol-2-S-glutathione [endoplasmic reticulum]
   Genes: GSTT1

1186. (No2)
   2.8935e-08 prot_Q9H4Y5 [extracellular] + pmet_HMR_2074 [endoplasmic reticulum] -> estrone-2,3-quinone [endoplasmic reticulum] + GSH [endoplasmic reticulum]
   Genes: GSTO2

1187. (No3)
   2.8935e-08 prot_P09211 [extracellular] + pmet_HMR_2074 [endoplasmic reticulum] -> estrone-2,3-quinone [endoplasmic reticulum] + GSH [endoplasmic reticulum]
   Genes: GSTP1

1188. (No4)
   2.8935e-08 prot_Q99735 [extracellular] + pmet_HMR_2074 [endoplasmic reticulum] -> estrone-2,3-quinone [endoplasmic reticulum] + GSH [endoplasmic reticulum]
   Genes: MGST2

1189. (No5)
   2.8935e-08 prot_O43708 [extracellular] + pmet_HMR_2074 [endoplasmic reticulum] -> estrone-2,3-quinone [endoplasmic reticulum] + GSH [endoplasmic reticulum]
   Genes: GSTZ1

1190. (No6)
   2.8935e-08 prot_P0CG30 [extracellular] + pmet_HMR_2074 [endoplasmic reticulum] -> estrone-2,3-quinone [endoplasmic reticulum] + GSH [endoplasmic reticulum]
   Genes: GSTT2B

1191. (No7)
   2.8935e-08 prot_P09488 [extracellular] + pmet_HMR_2074 [endoplasmic reticulum] -> estrone-2,3-quinone [endoplasmic reticulum] + GSH [endoplasmic reticulum]
   Genes: GSTM1

1192. (No8)
   2.8935e-08 prot_P46439 [extracellular] + pmet_HMR_2074 [endoplasmic reticulum] -> estrone-2,3-quinone [endoplasmic reticulum] + GSH [endoplasmic reticulum]
   Genes: GSTM5

1193. (No9)
   2.8935e-08 prot_P21266 [extracellular] + pmet_HMR_2074 [endoplasmic reticulum] -> estrone-2,3-quinone [endoplasmic reticulum] + GSH [endoplasmic reticulum]
   Genes: GSTM3

1194. (No10)
   2.8935e-08 prot_O14880 [extracellular] + pmet_HMR_2074 [endoplasmic reticulum] -> estrone-2,3-quinone [endoplasmic reticulum] + GSH [endoplasmic reticulum]
   Genes: MGST3

1195. (No11)
   2.8935e-08 prot_P78417 [extracellular] + pmet_HMR_2074 [endoplasmic reticulum] -> estrone-2,3-quinone [endoplasmic reticulum] + GSH [endoplasmic reticulum]
   Genes: GSTO1

1196. (No12)
   2.8935e-08 prot_O60760 [extracellular] + pmet_HMR_2074 [endoplasmic reticulum] -> estrone-2,3-quinone [endoplasmic reticulum] + GSH [endoplasmic reticulum]
   Genes: HPGDS

1197. (No13)
   2.8935e-08 prot_Q03013 [extracellular] + pmet_HMR_2074 [endoplasmic reticulum] -> estrone-2,3-quinone [endoplasmic reticulum] + GSH [endoplasmic reticulum]
   Genes: GSTM4

1198. (No14)
   2.8935e-08 prot_O15217 [extracellular] + pmet_HMR_2074 [endoplasmic reticulum] -> estrone-2,3-quinone [endoplasmic reticulum] + GSH [endoplasmic reticulum]
   Genes: GSTA4

1199. (No15)
   2.8935e-08 prot_Q16772 [extracellular] + pmet_HMR_2074 [endoplasmic reticulum] -> estrone-2,3-quinone [endoplasmic reticulum] + GSH [endoplasmic reticulum]
   Genes: GSTA3

1200. (No16)
   2.8935e-08 prot_Q7RTV2 [extracellular] + pmet_HMR_2074 [endoplasmic reticulum] -> estrone-2,3-quinone [endoplasmic reticulum] + GSH [endoplasmic reticulum]
   Genes: GSTA5

1201. (No17)
   2.8935e-08 prot_Q9Y2Q3 [extracellular] + pmet_HMR_2074 [endoplasmic reticulum] -> estrone-2,3-quinone [endoplasmic reticulum] + GSH [endoplasmic reticulum]
   Genes: GSTK1

1202. (No18)
   2.8935e-08 prot_P28161 [extracellular] + pmet_HMR_2074 [endoplasmic reticulum] -> estrone-2,3-quinone [endoplasmic reticulum] + GSH [endoplasmic reticulum]
   Genes: GSTM2

1203. (No19)
   2.8935e-08 prot_P08263 [extracellular] + pmet_HMR_2074 [endoplasmic reticulum] -> estrone-2,3-quinone [endoplasmic reticulum] + GSH [endoplasmic reticulum]
   Genes: GSTA1

1204. (No20)
   2.8935e-08 prot_P09210 [extracellular] + pmet_HMR_2074 [endoplasmic reticulum] -> estrone-2,3-quinone [endoplasmic reticulum] + GSH [endoplasmic reticulum]
   Genes: GSTA2

1205. (No21)
   2.8935e-08 prot_P30711 [extracellular] + pmet_HMR_2074 [endoplasmic reticulum] -> estrone-2,3-quinone [endoplasmic reticulum] + GSH [endoplasmic reticulum]
   Genes: GSTT1

1206. (reversible) (No2)
   2.0276e-07 prot_Q9H4Y5 [extracellular] + pmet_HMR_2074_REV [endoplasmic reticulum] -> 2-hydroxyestrone-4-S-glutathione [endoplasmic reticulum]
   Genes: GSTO2

1207. (reversible) (No3)
   2.0276e-07 prot_P09211 [extracellular] + pmet_HMR_2074_REV [endoplasmic reticulum] -> 2-hydroxyestrone-4-S-glutathione [endoplasmic reticulum]
   Genes: GSTP1

1208. (reversible) (No4)
   2.0276e-07 prot_Q99735 [extracellular] + pmet_HMR_2074_REV [endoplasmic reticulum] -> 2-hydroxyestrone-4-S-glutathione [endoplasmic reticulum]
   Genes: MGST2

1209. (reversible) (No5)
   2.0276e-07 prot_O43708 [extracellular] + pmet_HMR_2074_REV [endoplasmic reticulum] -> 2-hydroxyestrone-4-S-glutathione [endoplasmic reticulum]
   Genes: GSTZ1

1210. (reversible) (No6)
   2.0276e-07 prot_P0CG30 [extracellular] + pmet_HMR_2074_REV [endoplasmic reticulum] -> 2-hydroxyestrone-4-S-glutathione [endoplasmic reticulum]
   Genes: GSTT2B

1211. (reversible) (No7)
   2.0276e-07 prot_P09488 [extracellular] + pmet_HMR_2074_REV [endoplasmic reticulum] -> 2-hydroxyestrone-4-S-glutathione [endoplasmic reticulum]
   Genes: GSTM1

1212. (reversible) (No8)
   2.0276e-07 prot_P46439 [extracellular] + pmet_HMR_2074_REV [endoplasmic reticulum] -> 2-hydroxyestrone-4-S-glutathione [endoplasmic reticulum]
   Genes: GSTM5

1213. (reversible) (No9)
   2.0276e-07 prot_P21266 [extracellular] + pmet_HMR_2074_REV [endoplasmic reticulum] -> 2-hydroxyestrone-4-S-glutathione [endoplasmic reticulum]
   Genes: GSTM3

1214. (reversible) (No10)
   2.0276e-07 prot_O14880 [extracellular] + pmet_HMR_2074_REV [endoplasmic reticulum] -> 2-hydroxyestrone-4-S-glutathione [endoplasmic reticulum]
   Genes: MGST3

1215. (reversible) (No11)
   2.0276e-07 prot_P78417 [extracellular] + pmet_HMR_2074_REV [endoplasmic reticulum] -> 2-hydroxyestrone-4-S-glutathione [endoplasmic reticulum]
   Genes: GSTO1

1216. (reversible) (No12)
   2.0276e-07 prot_O60760 [extracellular] + pmet_HMR_2074_REV [endoplasmic reticulum] -> 2-hydroxyestrone-4-S-glutathione [endoplasmic reticulum]
   Genes: HPGDS

1217. (reversible) (No13)
   2.0276e-07 prot_Q03013 [extracellular] + pmet_HMR_2074_REV [endoplasmic reticulum] -> 2-hydroxyestrone-4-S-glutathione [endoplasmic reticulum]
   Genes: GSTM4

1218. (reversible) (No14)
   2.0276e-07 prot_O15217 [extracellular] + pmet_HMR_2074_REV [endoplasmic reticulum] -> 2-hydroxyestrone-4-S-glutathione [endoplasmic reticulum]
   Genes: GSTA4

1219. (reversible) (No15)
   2.0276e-07 prot_Q16772 [extracellular] + pmet_HMR_2074_REV [endoplasmic reticulum] -> 2-hydroxyestrone-4-S-glutathione [endoplasmic reticulum]
   Genes: GSTA3

1220. (reversible) (No16)
   2.0276e-07 prot_Q7RTV2 [extracellular] + pmet_HMR_2074_REV [endoplasmic reticulum] -> 2-hydroxyestrone-4-S-glutathione [endoplasmic reticulum]
   Genes: GSTA5

1221. (reversible) (No17)
   2.0276e-07 prot_Q9Y2Q3 [extracellular] + pmet_HMR_2074_REV [endoplasmic reticulum] -> 2-hydroxyestrone-4-S-glutathione [endoplasmic reticulum]
   Genes: GSTK1

1222. (reversible) (No18)
   2.0276e-07 prot_P28161 [extracellular] + pmet_HMR_2074_REV [endoplasmic reticulum] -> 2-hydroxyestrone-4-S-glutathione [endoplasmic reticulum]
   Genes: GSTM2

1223. (reversible) (No19)
   2.0276e-07 prot_P08263 [extracellular] + pmet_HMR_2074_REV [endoplasmic reticulum] -> 2-hydroxyestrone-4-S-glutathione [endoplasmic reticulum]
   Genes: GSTA1

1224. (reversible) (No20)
   2.0276e-07 prot_P09210 [extracellular] + pmet_HMR_2074_REV [endoplasmic reticulum] -> 2-hydroxyestrone-4-S-glutathione [endoplasmic reticulum]
   Genes: GSTA2

1225. (reversible) (No21)
   2.0276e-07 prot_P30711 [extracellular] + pmet_HMR_2074_REV [endoplasmic reticulum] -> 2-hydroxyestrone-4-S-glutathione [endoplasmic reticulum]
   Genes: GSTT1

1226. (No2)
   2.8935e-08 prot_Q9H4Y5 [extracellular] + pmet_HMR_2070 [endoplasmic reticulum] -> estrone-2,3-quinone [endoplasmic reticulum] + GSH [endoplasmic reticulum]
   Genes: GSTO2

1227. (No3)
   2.8935e-08 prot_P09211 [extracellular] + pmet_HMR_2070 [endoplasmic reticulum] -> estrone-2,3-quinone [endoplasmic reticulum] + GSH [endoplasmic reticulum]
   Genes: GSTP1

1228. (No4)
   2.8935e-08 prot_Q99735 [extracellular] + pmet_HMR_2070 [endoplasmic reticulum] -> estrone-2,3-quinone [endoplasmic reticulum] + GSH [endoplasmic reticulum]
   Genes: MGST2

1229. (No5)
   2.8935e-08 prot_O43708 [extracellular] + pmet_HMR_2070 [endoplasmic reticulum] -> estrone-2,3-quinone [endoplasmic reticulum] + GSH [endoplasmic reticulum]
   Genes: GSTZ1

1230. (No6)
   2.8935e-08 prot_P0CG30 [extracellular] + pmet_HMR_2070 [endoplasmic reticulum] -> estrone-2,3-quinone [endoplasmic reticulum] + GSH [endoplasmic reticulum]
   Genes: GSTT2B

1231. (No7)
   2.8935e-08 prot_P09488 [extracellular] + pmet_HMR_2070 [endoplasmic reticulum] -> estrone-2,3-quinone [endoplasmic reticulum] + GSH [endoplasmic reticulum]
   Genes: GSTM1

1232. (No8)
   2.8935e-08 prot_P46439 [extracellular] + pmet_HMR_2070 [endoplasmic reticulum] -> estrone-2,3-quinone [endoplasmic reticulum] + GSH [endoplasmic reticulum]
   Genes: GSTM5

1233. (No9)
   2.8935e-08 prot_P21266 [extracellular] + pmet_HMR_2070 [endoplasmic reticulum] -> estrone-2,3-quinone [endoplasmic reticulum] + GSH [endoplasmic reticulum]
   Genes: GSTM3

1234. (No10)
   2.8935e-08 prot_O14880 [extracellular] + pmet_HMR_2070 [endoplasmic reticulum] -> estrone-2,3-quinone [endoplasmic reticulum] + GSH [endoplasmic reticulum]
   Genes: MGST3

1235. (No11)
   2.8935e-08 prot_P78417 [extracellular] + pmet_HMR_2070 [endoplasmic reticulum] -> estrone-2,3-quinone [endoplasmic reticulum] + GSH [endoplasmic reticulum]
   Genes: GSTO1

1236. (No12)
   2.8935e-08 prot_O60760 [extracellular] + pmet_HMR_2070 [endoplasmic reticulum] -> estrone-2,3-quinone [endoplasmic reticulum] + GSH [endoplasmic reticulum]
   Genes: HPGDS

1237. (No13)
   2.8935e-08 prot_Q03013 [extracellular] + pmet_HMR_2070 [endoplasmic reticulum] -> estrone-2,3-quinone [endoplasmic reticulum] + GSH [endoplasmic reticulum]
   Genes: GSTM4

1238. (No14)
   2.8935e-08 prot_O15217 [extracellular] + pmet_HMR_2070 [endoplasmic reticulum] -> estrone-2,3-quinone [endoplasmic reticulum] + GSH [endoplasmic reticulum]
   Genes: GSTA4

1239. (No15)
   2.8935e-08 prot_Q16772 [extracellular] + pmet_HMR_2070 [endoplasmic reticulum] -> estrone-2,3-quinone [endoplasmic reticulum] + GSH [endoplasmic reticulum]
   Genes: GSTA3

1240. (No16)
   2.8935e-08 prot_Q7RTV2 [extracellular] + pmet_HMR_2070 [endoplasmic reticulum] -> estrone-2,3-quinone [endoplasmic reticulum] + GSH [endoplasmic reticulum]
   Genes: GSTA5

1241. (No17)
   2.8935e-08 prot_Q9Y2Q3 [extracellular] + pmet_HMR_2070 [endoplasmic reticulum] -> estrone-2,3-quinone [endoplasmic reticulum] + GSH [endoplasmic reticulum]
   Genes: GSTK1

1242. (No18)
   2.8935e-08 prot_P28161 [extracellular] + pmet_HMR_2070 [endoplasmic reticulum] -> estrone-2,3-quinone [endoplasmic reticulum] + GSH [endoplasmic reticulum]
   Genes: GSTM2

1243. (No19)
   2.8935e-08 prot_P08263 [extracellular] + pmet_HMR_2070 [endoplasmic reticulum] -> estrone-2,3-quinone [endoplasmic reticulum] + GSH [endoplasmic reticulum]
   Genes: GSTA1

1244. (No20)
   2.8935e-08 prot_P09210 [extracellular] + pmet_HMR_2070 [endoplasmic reticulum] -> estrone-2,3-quinone [endoplasmic reticulum] + GSH [endoplasmic reticulum]
   Genes: GSTA2

1245. (No21)
   2.8935e-08 prot_P30711 [extracellular] + pmet_HMR_2070 [endoplasmic reticulum] -> estrone-2,3-quinone [endoplasmic reticulum] + GSH [endoplasmic reticulum]
   Genes: GSTT1

1246. (arm)
   2-hydroxyestrone-1-S-glutathione -> pmet_HMR_2071  (peroxisome)
   Genes: MGST1 or GSTO2 or GSTP1 or MGST2 or GSTT2 or GSTZ1 or GSTT2B or GSTM1 or GSTM5 or GSTM3 or MGST3 or GSTO1 or HPGDS or GSTM4 or GSTA4 or GSTA3 or GSTA5 or GSTK1 or GSTM2 or GSTA1 or GSTA2 or GSTT1

1247. (No1)
   2.8935e-08 prot_P10620 [extracellular] + pmet_HMR_2071 [peroxisome] -> estrone-2,3-quinone [peroxisome] + GSH [peroxisome]
   Genes: MGST1

1248. (reversible) (arm)
   estrone-2,3-quinone + GSH -> pmet_HMR_2071_REV  (peroxisome)
   Genes: MGST1 or GSTO2 or GSTP1 or MGST2 or GSTT2 or GSTZ1 or GSTT2B or GSTM1 or GSTM5 or GSTM3 or MGST3 or GSTO1 or HPGDS or GSTM4 or GSTA4 or GSTA3 or GSTA5 or GSTK1 or GSTM2 or GSTA1 or GSTA2 or GSTT1

1249. (reversible) (No1)
   2.0276e-07 prot_P10620 [extracellular] + pmet_HMR_2071_REV [peroxisome] -> 2-hydroxyestrone-1-S-glutathione [peroxisome]
   Genes: MGST1

1250. (reversible) (No2)
   2.0276e-07 prot_Q9H4Y5 [extracellular] + pmet_HMR_2071_REV [peroxisome] -> 2-hydroxyestrone-1-S-glutathione [peroxisome]
   Genes: GSTO2

1251. (reversible) (No3)
   2.0276e-07 prot_P09211 [extracellular] + pmet_HMR_2071_REV [peroxisome] -> 2-hydroxyestrone-1-S-glutathione [peroxisome]
   Genes: GSTP1

1252. (reversible) (No4)
   2.0276e-07 prot_Q99735 [extracellular] + pmet_HMR_2071_REV [peroxisome] -> 2-hydroxyestrone-1-S-glutathione [peroxisome]
   Genes: MGST2

1253. (reversible) (No5)
   2.0276e-07 prot_O43708 [extracellular] + pmet_HMR_2071_REV [peroxisome] -> 2-hydroxyestrone-1-S-glutathione [peroxisome]
   Genes: GSTZ1

1254. (reversible) (No6)
   2.0276e-07 prot_P0CG30 [extracellular] + pmet_HMR_2071_REV [peroxisome] -> 2-hydroxyestrone-1-S-glutathione [peroxisome]
   Genes: GSTT2B

1255. (reversible) (No7)
   2.0276e-07 prot_P09488 [extracellular] + pmet_HMR_2071_REV [peroxisome] -> 2-hydroxyestrone-1-S-glutathione [peroxisome]
   Genes: GSTM1

1256. (reversible) (No8)
   2.0276e-07 prot_P46439 [extracellular] + pmet_HMR_2071_REV [peroxisome] -> 2-hydroxyestrone-1-S-glutathione [peroxisome]
   Genes: GSTM5

1257. (reversible) (No9)
   2.0276e-07 prot_P21266 [extracellular] + pmet_HMR_2071_REV [peroxisome] -> 2-hydroxyestrone-1-S-glutathione [peroxisome]
   Genes: GSTM3

1258. (reversible) (No10)
   2.0276e-07 prot_O14880 [extracellular] + pmet_HMR_2071_REV [peroxisome] -> 2-hydroxyestrone-1-S-glutathione [peroxisome]
   Genes: MGST3

1259. (reversible) (No11)
   2.0276e-07 prot_P78417 [extracellular] + pmet_HMR_2071_REV [peroxisome] -> 2-hydroxyestrone-1-S-glutathione [peroxisome]
   Genes: GSTO1

1260. (reversible) (No12)
   2.0276e-07 prot_O60760 [extracellular] + pmet_HMR_2071_REV [peroxisome] -> 2-hydroxyestrone-1-S-glutathione [peroxisome]
   Genes: HPGDS

1261. (reversible) (No13)
   2.0276e-07 prot_Q03013 [extracellular] + pmet_HMR_2071_REV [peroxisome] -> 2-hydroxyestrone-1-S-glutathione [peroxisome]
   Genes: GSTM4

1262. (reversible) (No14)
   2.0276e-07 prot_O15217 [extracellular] + pmet_HMR_2071_REV [peroxisome] -> 2-hydroxyestrone-1-S-glutathione [peroxisome]
   Genes: GSTA4

1263. (reversible) (No15)
   2.0276e-07 prot_Q16772 [extracellular] + pmet_HMR_2071_REV [peroxisome] -> 2-hydroxyestrone-1-S-glutathione [peroxisome]
   Genes: GSTA3

1264. (reversible) (No16)
   2.0276e-07 prot_Q7RTV2 [extracellular] + pmet_HMR_2071_REV [peroxisome] -> 2-hydroxyestrone-1-S-glutathione [peroxisome]
   Genes: GSTA5

1265. (reversible) (No17)
   2.0276e-07 prot_Q9Y2Q3 [extracellular] + pmet_HMR_2071_REV [peroxisome] -> 2-hydroxyestrone-1-S-glutathione [peroxisome]
   Genes: GSTK1

1266. (reversible) (No18)
   2.0276e-07 prot_P28161 [extracellular] + pmet_HMR_2071_REV [peroxisome] -> 2-hydroxyestrone-1-S-glutathione [peroxisome]
   Genes: GSTM2

1267. (reversible) (No19)
   2.0276e-07 prot_P08263 [extracellular] + pmet_HMR_2071_REV [peroxisome] -> 2-hydroxyestrone-1-S-glutathione [peroxisome]
   Genes: GSTA1

1268. (reversible) (No20)
   2.0276e-07 prot_P09210 [extracellular] + pmet_HMR_2071_REV [peroxisome] -> 2-hydroxyestrone-1-S-glutathione [peroxisome]
   Genes: GSTA2

1269. (reversible) (No21)
   2.0276e-07 prot_P30711 [extracellular] + pmet_HMR_2071_REV [peroxisome] -> 2-hydroxyestrone-1-S-glutathione [peroxisome]
   Genes: GSTT1

1270. (reversible) (arm)
   estrone-2,3-quinone + GSH -> pmet_HMR_2075_REV  (peroxisome)
   Genes: MGST1 or GSTO2 or GSTP1 or MGST2 or GSTT2 or GSTZ1 or GSTT2B or GSTM1 or GSTM5 or GSTM3 or MGST3 or GSTO1 or HPGDS or GSTM4 or GSTA4 or GSTA3 or GSTA5 or GSTK1 or GSTM2 or GSTA1 or GSTA2 or GSTT1

1271. (reversible) (No1)
   2.0276e-07 prot_P10620 [extracellular] + pmet_HMR_2075_REV [peroxisome] -> 2-hydroxyestrone-4-S-glutathione [peroxisome]
   Genes: MGST1

1272. (arm)
   2-hydroxyestrone-4-S-glutathione -> pmet_HMR_2075  (peroxisome)
   Genes: MGST1 or GSTO2 or GSTP1 or MGST2 or GSTT2 or GSTZ1 or GSTT2B or GSTM1 or GSTM5 or GSTM3 or MGST3 or GSTO1 or HPGDS or GSTM4 or GSTA4 or GSTA3 or GSTA5 or GSTK1 or GSTM2 or GSTA1 or GSTA2 or GSTT1

1273. (No1)
   2.8935e-08 prot_P10620 [extracellular] + pmet_HMR_2075 [peroxisome] -> estrone-2,3-quinone [peroxisome] + GSH [peroxisome]
   Genes: MGST1

1274. (arm)
   17beta-estradiol-3,4-quinone + GSH -> pmet_HMR_2098  (peroxisome)
   Genes: MGST1 or GSTO2 or GSTP1 or MGST2 or GSTT2 or GSTZ1 or GSTT2B or GSTM1 or GSTM5 or GSTM3 or MGST3 or GSTO1 or HPGDS or GSTM4 or GSTA4 or GSTA3 or GSTA5 or GSTK1 or GSTM2 or GSTA1 or GSTA2 or GSTT1

1275. (No1)
   2.0276e-07 prot_P10620 [extracellular] + pmet_HMR_2098 [peroxisome] -> 4-hydroxy-17beta-estradiol-2-S-glutathione [peroxisome]
   Genes: MGST1

1276. (reversible) (arm)
   4-hydroxy-17beta-estradiol-2-S-glutathione -> pmet_HMR_2098_REV  (peroxisome)
   Genes: MGST1 or GSTO2 or GSTP1 or MGST2 or GSTT2 or GSTZ1 or GSTT2B or GSTM1 or GSTM5 or GSTM3 or MGST3 or GSTO1 or HPGDS or GSTM4 or GSTA4 or GSTA3 or GSTA5 or GSTK1 or GSTM2 or GSTA1 or GSTA2 or GSTT1

1277. (reversible) (No1)
   2.8935e-08 prot_P10620 [extracellular] + pmet_HMR_2098_REV [peroxisome] -> 17beta-estradiol-3,4-quinone [peroxisome] + GSH [peroxisome]
   Genes: MGST1

1278. (arm)
   17beta-estradiol-2,3-quinone + GSH -> pmet_HMR_2109  (peroxisome)
   Genes: MGST1 or GSTO2 or GSTP1 or MGST2 or GSTT2 or GSTZ1 or GSTT2B or GSTM1 or GSTM5 or GSTM3 or MGST3 or GSTO1 or HPGDS or GSTM4 or GSTA4 or GSTA3 or GSTA5 or GSTK1 or GSTM2 or GSTA1 or GSTA2 or GSTT1

1279. (No1)
   2.0276e-07 prot_P10620 [extracellular] + pmet_HMR_2109 [peroxisome] -> 2-hydroxy-17beta-estradiol-4-S-glutathione [peroxisome]
   Genes: MGST1

1280. (reversible) (arm)
   2-hydroxy-17beta-estradiol-4-S-glutathione -> pmet_HMR_2109_REV  (peroxisome)
   Genes: MGST1 or GSTO2 or GSTP1 or MGST2 or GSTT2 or GSTZ1 or GSTT2B or GSTM1 or GSTM5 or GSTM3 or MGST3 or GSTO1 or HPGDS or GSTM4 or GSTA4 or GSTA3 or GSTA5 or GSTK1 or GSTM2 or GSTA1 or GSTA2 or GSTT1

1281. (reversible) (No1)
   2.8935e-08 prot_P10620 [extracellular] + pmet_HMR_2109_REV [peroxisome] -> 17beta-estradiol-2,3-quinone [peroxisome] + GSH [peroxisome]
   Genes: MGST1

1282. (arm)
   17beta-estradiol-2,3-quinone + GSH -> pmet_HMR_2113  (peroxisome)
   Genes: MGST1 or GSTO2 or GSTP1 or MGST2 or GSTT2 or GSTZ1 or GSTT2B or GSTM1 or GSTM5 or GSTM3 or MGST3 or GSTO1 or HPGDS or GSTM4 or GSTA4 or GSTA3 or GSTA5 or GSTK1 or GSTM2 or GSTA1 or GSTA2 or GSTT1

1283. (No1)
   2.0276e-07 prot_P10620 [extracellular] + pmet_HMR_2113 [peroxisome] -> 2-hydroxy-17beta-estradiol-1-S-glutathione [peroxisome]
   Genes: MGST1

1284. (reversible) (arm)
   2-hydroxy-17beta-estradiol-1-S-glutathione -> pmet_HMR_2113_REV  (peroxisome)
   Genes: MGST1 or GSTO2 or GSTP1 or MGST2 or GSTT2 or GSTZ1 or GSTT2B or GSTM1 or GSTM5 or GSTM3 or MGST3 or GSTO1 or HPGDS or GSTM4 or GSTA4 or GSTA3 or GSTA5 or GSTK1 or GSTM2 or GSTA1 or GSTA2 or GSTT1

1285. (reversible) (No1)
   2.8935e-08 prot_P10620 [extracellular] + pmet_HMR_2113_REV [peroxisome] -> 17beta-estradiol-2,3-quinone [peroxisome] + GSH [peroxisome]
   Genes: MGST1

1286. (reversible) (arm)
   estrone-3,4-quinone + GSH -> pmet_HMR_2086_REV  (peroxisome)
   Genes: MGST1 or GSTO2 or GSTP1 or MGST2 or GSTT2 or GSTZ1 or GSTT2B or GSTM1 or GSTM5 or GSTM3 or MGST3 or GSTO1 or HPGDS or GSTM4 or GSTA4 or GSTA3 or GSTA5 or GSTK1 or GSTM2 or GSTA1 or GSTA2 or GSTT1

1287. (reversible) (No1)
   2.0276e-07 prot_P10620 [extracellular] + pmet_HMR_2086_REV [peroxisome] -> 4-hydroxyestrone-2-S-glutathione [peroxisome]
   Genes: MGST1

1288. (arm)
   4-hydroxyestrone-2-S-glutathione -> pmet_HMR_2086  (peroxisome)
   Genes: MGST1 or GSTO2 or GSTP1 or MGST2 or GSTT2 or GSTZ1 or GSTT2B or GSTM1 or GSTM5 or GSTM3 or MGST3 or GSTO1 or HPGDS or GSTM4 or GSTA4 or GSTA3 or GSTA5 or GSTK1 or GSTM2 or GSTA1 or GSTA2 or GSTT1

1289. (No1)
   2.8935e-08 prot_P10620 [extracellular] + pmet_HMR_2086 [peroxisome] -> estrone-3,4-quinone [peroxisome] + GSH [peroxisome]
   Genes: MGST1

1290. (No2)
   2.8935e-08 prot_Q9H4Y5 [extracellular] + pmet_HMR_2086 [peroxisome] -> estrone-3,4-quinone [peroxisome] + GSH [peroxisome]
   Genes: GSTO2

1291. (No3)
   2.8935e-08 prot_P09211 [extracellular] + pmet_HMR_2086 [peroxisome] -> estrone-3,4-quinone [peroxisome] + GSH [peroxisome]
   Genes: GSTP1

1292. (No4)
   2.8935e-08 prot_Q99735 [extracellular] + pmet_HMR_2086 [peroxisome] -> estrone-3,4-quinone [peroxisome] + GSH [peroxisome]
   Genes: MGST2

1293. (No5)
   2.8935e-08 prot_O43708 [extracellular] + pmet_HMR_2086 [peroxisome] -> estrone-3,4-quinone [peroxisome] + GSH [peroxisome]
   Genes: GSTZ1

1294. (No6)
   2.8935e-08 prot_P0CG30 [extracellular] + pmet_HMR_2086 [peroxisome] -> estrone-3,4-quinone [peroxisome] + GSH [peroxisome]
   Genes: GSTT2B

1295. (No7)
   2.8935e-08 prot_P09488 [extracellular] + pmet_HMR_2086 [peroxisome] -> estrone-3,4-quinone [peroxisome] + GSH [peroxisome]
   Genes: GSTM1

1296. (No8)
   2.8935e-08 prot_P46439 [extracellular] + pmet_HMR_2086 [peroxisome] -> estrone-3,4-quinone [peroxisome] + GSH [peroxisome]
   Genes: GSTM5

1297. (No9)
   2.8935e-08 prot_P21266 [extracellular] + pmet_HMR_2086 [peroxisome] -> estrone-3,4-quinone [peroxisome] + GSH [peroxisome]
   Genes: GSTM3

1298. (No10)
   2.8935e-08 prot_O14880 [extracellular] + pmet_HMR_2086 [peroxisome] -> estrone-3,4-quinone [peroxisome] + GSH [peroxisome]
   Genes: MGST3

1299. (No11)
   2.8935e-08 prot_P78417 [extracellular] + pmet_HMR_2086 [peroxisome] -> estrone-3,4-quinone [peroxisome] + GSH [peroxisome]
   Genes: GSTO1

1300. (No12)
   2.8935e-08 prot_O60760 [extracellular] + pmet_HMR_2086 [peroxisome] -> estrone-3,4-quinone [peroxisome] + GSH [peroxisome]
   Genes: HPGDS

1301. (No13)
   2.8935e-08 prot_Q03013 [extracellular] + pmet_HMR_2086 [peroxisome] -> estrone-3,4-quinone [peroxisome] + GSH [peroxisome]
   Genes: GSTM4

1302. (No14)
   2.8935e-08 prot_O15217 [extracellular] + pmet_HMR_2086 [peroxisome] -> estrone-3,4-quinone [peroxisome] + GSH [peroxisome]
   Genes: GSTA4

1303. (No15)
   2.8935e-08 prot_Q16772 [extracellular] + pmet_HMR_2086 [peroxisome] -> estrone-3,4-quinone [peroxisome] + GSH [peroxisome]
   Genes: GSTA3

1304. (No16)
   2.8935e-08 prot_Q7RTV2 [extracellular] + pmet_HMR_2086 [peroxisome] -> estrone-3,4-quinone [peroxisome] + GSH [peroxisome]
   Genes: GSTA5

1305. (No17)
   2.8935e-08 prot_Q9Y2Q3 [extracellular] + pmet_HMR_2086 [peroxisome] -> estrone-3,4-quinone [peroxisome] + GSH [peroxisome]
   Genes: GSTK1

1306. (No18)
   2.8935e-08 prot_P28161 [extracellular] + pmet_HMR_2086 [peroxisome] -> estrone-3,4-quinone [peroxisome] + GSH [peroxisome]
   Genes: GSTM2

1307. (No19)
   2.8935e-08 prot_P08263 [extracellular] + pmet_HMR_2086 [peroxisome] -> estrone-3,4-quinone [peroxisome] + GSH [peroxisome]
   Genes: GSTA1

1308. (No20)
   2.8935e-08 prot_P09210 [extracellular] + pmet_HMR_2086 [peroxisome] -> estrone-3,4-quinone [peroxisome] + GSH [peroxisome]
   Genes: GSTA2

1309. (No21)
   2.8935e-08 prot_P30711 [extracellular] + pmet_HMR_2086 [peroxisome] -> estrone-3,4-quinone [peroxisome] + GSH [peroxisome]
   Genes: GSTT1

1310. (reversible) (No2)
   2.0276e-07 prot_Q9H4Y5 [extracellular] + pmet_HMR_2086_REV [peroxisome] -> 4-hydroxyestrone-2-S-glutathione [peroxisome]
   Genes: GSTO2

1311. (reversible) (No3)
   2.0276e-07 prot_P09211 [extracellular] + pmet_HMR_2086_REV [peroxisome] -> 4-hydroxyestrone-2-S-glutathione [peroxisome]
   Genes: GSTP1

1312. (reversible) (No4)
   2.0276e-07 prot_Q99735 [extracellular] + pmet_HMR_2086_REV [peroxisome] -> 4-hydroxyestrone-2-S-glutathione [peroxisome]
   Genes: MGST2

1313. (reversible) (No5)
   2.0276e-07 prot_O43708 [extracellular] + pmet_HMR_2086_REV [peroxisome] -> 4-hydroxyestrone-2-S-glutathione [peroxisome]
   Genes: GSTZ1

1314. (reversible) (No6)
   2.0276e-07 prot_P0CG30 [extracellular] + pmet_HMR_2086_REV [peroxisome] -> 4-hydroxyestrone-2-S-glutathione [peroxisome]
   Genes: GSTT2B

1315. (reversible) (No7)
   2.0276e-07 prot_P09488 [extracellular] + pmet_HMR_2086_REV [peroxisome] -> 4-hydroxyestrone-2-S-glutathione [peroxisome]
   Genes: GSTM1

1316. (reversible) (No8)
   2.0276e-07 prot_P46439 [extracellular] + pmet_HMR_2086_REV [peroxisome] -> 4-hydroxyestrone-2-S-glutathione [peroxisome]
   Genes: GSTM5

1317. (reversible) (No9)
   2.0276e-07 prot_P21266 [extracellular] + pmet_HMR_2086_REV [peroxisome] -> 4-hydroxyestrone-2-S-glutathione [peroxisome]
   Genes: GSTM3

1318. (reversible) (No10)
   2.0276e-07 prot_O14880 [extracellular] + pmet_HMR_2086_REV [peroxisome] -> 4-hydroxyestrone-2-S-glutathione [peroxisome]
   Genes: MGST3

1319. (reversible) (No11)
   2.0276e-07 prot_P78417 [extracellular] + pmet_HMR_2086_REV [peroxisome] -> 4-hydroxyestrone-2-S-glutathione [peroxisome]
   Genes: GSTO1

1320. (reversible) (No12)
   2.0276e-07 prot_O60760 [extracellular] + pmet_HMR_2086_REV [peroxisome] -> 4-hydroxyestrone-2-S-glutathione [peroxisome]
   Genes: HPGDS

1321. (reversible) (No13)
   2.0276e-07 prot_Q03013 [extracellular] + pmet_HMR_2086_REV [peroxisome] -> 4-hydroxyestrone-2-S-glutathione [peroxisome]
   Genes: GSTM4

1322. (reversible) (No14)
   2.0276e-07 prot_O15217 [extracellular] + pmet_HMR_2086_REV [peroxisome] -> 4-hydroxyestrone-2-S-glutathione [peroxisome]
   Genes: GSTA4

1323. (reversible) (No15)
   2.0276e-07 prot_Q16772 [extracellular] + pmet_HMR_2086_REV [peroxisome] -> 4-hydroxyestrone-2-S-glutathione [peroxisome]
   Genes: GSTA3

1324. (reversible) (No16)
   2.0276e-07 prot_Q7RTV2 [extracellular] + pmet_HMR_2086_REV [peroxisome] -> 4-hydroxyestrone-2-S-glutathione [peroxisome]
   Genes: GSTA5

1325. (reversible) (No17)
   2.0276e-07 prot_Q9Y2Q3 [extracellular] + pmet_HMR_2086_REV [peroxisome] -> 4-hydroxyestrone-2-S-glutathione [peroxisome]
   Genes: GSTK1

1326. (reversible) (No18)
   2.0276e-07 prot_P28161 [extracellular] + pmet_HMR_2086_REV [peroxisome] -> 4-hydroxyestrone-2-S-glutathione [peroxisome]
   Genes: GSTM2

1327. (reversible) (No19)
   2.0276e-07 prot_P08263 [extracellular] + pmet_HMR_2086_REV [peroxisome] -> 4-hydroxyestrone-2-S-glutathione [peroxisome]
   Genes: GSTA1

1328. (reversible) (No20)
   2.0276e-07 prot_P09210 [extracellular] + pmet_HMR_2086_REV [peroxisome] -> 4-hydroxyestrone-2-S-glutathione [peroxisome]
   Genes: GSTA2

1329. (reversible) (No21)
   2.0276e-07 prot_P30711 [extracellular] + pmet_HMR_2086_REV [peroxisome] -> 4-hydroxyestrone-2-S-glutathione [peroxisome]
   Genes: GSTT1

1330. (reversible) (No2)
   2.8935e-08 prot_Q9H4Y5 [extracellular] + pmet_HMR_2113_REV [peroxisome] -> 17beta-estradiol-2,3-quinone [peroxisome] + GSH [peroxisome]
   Genes: GSTO2

1331. (reversible) (No3)
   2.8935e-08 prot_P09211 [extracellular] + pmet_HMR_2113_REV [peroxisome] -> 17beta-estradiol-2,3-quinone [peroxisome] + GSH [peroxisome]
   Genes: GSTP1

1332. (reversible) (No4)
   2.8935e-08 prot_Q99735 [extracellular] + pmet_HMR_2113_REV [peroxisome] -> 17beta-estradiol-2,3-quinone [peroxisome] + GSH [peroxisome]
   Genes: MGST2

1333. (reversible) (No5)
   2.8935e-08 prot_O43708 [extracellular] + pmet_HMR_2113_REV [peroxisome] -> 17beta-estradiol-2,3-quinone [peroxisome] + GSH [peroxisome]
   Genes: GSTZ1

1334. (reversible) (No6)
   2.8935e-08 prot_P0CG30 [extracellular] + pmet_HMR_2113_REV [peroxisome] -> 17beta-estradiol-2,3-quinone [peroxisome] + GSH [peroxisome]
   Genes: GSTT2B